One subsystem of iZ_1308 (pascalaldo/bigg_models_data), a genome-scale metabolic model of an organism or community that the file does not name: 12 reactions and 12 genes.
The model file names no subsystems; reactions are grouped by the subsystem or pathway that their identifiers have in BiGG, VMH, KEGG or MetaCyc, so a group may be only a fragment of its pathway.

reaction | equation | compartment | EC | gene rule | PMID
glucose 6-phosphate dehydrogenase | D-Glucose 6-phosphate + NADP+ ⇌ 6-phospho-D-glucono-1,5-lactone + H+ + NADPH | cytosol | 1.1.1.363, 1.1.1.49 | Z2904 | -
6-phosphogluconolactonase | 6-phospho-D-glucono-1,5-lactone + H2O → 6-Phospho-D-gluconate + H+ | cytosol | 3.1.1.31 | Z0938 | -
6-phosphogluconate dehydratase | 6-Phospho-D-gluconate → 2-Dehydro-3-deoxy-D-gluconate 6-phosphate + H2O | cytosol | 4.2.1.12 | Z2903 | -
2-dehydro-3-deoxy-phosphogluconate aldolase | 2-Dehydro-3-deoxy-D-gluconate 6-phosphate → Glyceraldehyde 3-phosphate + Pyruvate | cytosol | 4.1.2.14, 4.1.2.55 | Z2902 | -
transaldolase | Glyceraldehyde 3-phosphate + Sedoheptulose 7-phosphate ⇌ D-Erythrose 4-phosphate + D-Fructose 6-phosphate | cytosol | 2.2.1.2 | Z3720 or Z0008 | -
Sedoheptulose 1,7-bisphosphate D-glyceraldehyde-3-phosphate-lyase | Sedoheptulose 1,7-bisphosphate ⇌ Dihydroxyacetone phosphate + D-Erythrose 4-phosphate | cytosol | 4.1.2, 4.1.2.13 | Z4263 | -
transketolase | D-Erythrose 4-phosphate + D-Xylulose 5-phosphate ⇌ D-Fructose 6-phosphate + Glyceraldehyde 3-phosphate | cytosol | 2.2.1.1 | Z3721 | -
transketolase | alpha-D-Ribose 5-phosphate + D-Xylulose 5-phosphate ⇌ Glyceraldehyde 3-phosphate + Sedoheptulose 7-phosphate | cytosol | 2.2.1.1 | Z3721 | -
phosphofructokinase (s7p) | ATP + Sedoheptulose 7-phosphate → ADP + H+ + Sedoheptulose 1,7-bisphosphate | cytosol | 2.7.1, 2.7.1.11 | Z5460 | -
phosphogluconate dehydrogenase | 6-Phospho-D-gluconate + NADP+ → CO2 + NADPH + D-Ribulose 5-phosphate | cytosol | 1.1.1.351, 1.1.1.44 | Z3191 | -
ribulose 5-phosphate 3-epimerase | D-Ribulose 5-phosphate ⇌ D-Xylulose 5-phosphate | cytosol | 5.1.3.1 | Z4739 | -
ribose-5-phosphate isomerase | alpha-D-Ribose 5-phosphate ⇌ D-Ribulose 5-phosphate | cytosol | 5.3.1.6 | Z4252 | -

Subsystem: Pentose phosphate pathway